pfal_PDHapi_KO (Chenmengpin/computational-biology): Glycerolipid metabolism;Phosphatidylcholine metabolism;Phosphatidylethanolamine and phosphatidylserine metabolism;Utilization of phospholipids
Organism: Plasmodium falciparum 3D7
6 reactions and 3 genes.

reaction | equation | compartment | EC | gene rule | PMID
triacylglycerolacylhydrolase(16:0/18:0/18:0) | 1-hexadecanoyl-2,3-dioctadecanoyl-sn-glycerol + H2O → diacylglycerol(plasmodium,C16:0,C18:0) + H+ + octadecanoate(n-C18:0) | cytosol | - | PNPLA3 [PF3D7_0924000] or PF3D7_1427100 or PF3D7_1126600 | -
triacylglycerolacylhydrolase(18:0/18:1(9Z)/16:0) | Triacylglycerol(18:0/18:1(9Z)/16:0)or1-palmitoyl-2-stearoyl-3-oleoyl-glycerol + H2O → diacylglycerol(plasmodium,C18:0,C18:1) + H+ + Hexadecanoate(n-C16:0) | cytosol | - | PNPLA3 [PF3D7_0924000] or PF3D7_1427100 or PF3D7_1126600 | -
1,2-diacyl-sn-glycerolacylhydrolase(C18:0,C18:1) | diacylglycerol(plasmodium,C18:0,C18:1) + H2O → 1-monoacylglycerol(18:0) + H+ + octadecenoate(n-C18:1) | cytosol | - | PNPLA3 [PF3D7_0924000] or PF3D7_1427100 or PF3D7_1126600 | -
triacylglycerolacylhydrolase(18:1/18:2/18:2) | 1-(9Z-octadecenoyl)-2,3-di-(9Z,12Z-octadecadienoyl)-sn-glycerol + H2O → diacylglycerol(plasmodium,C18:1,C18:2) + H+ + linoleicacid(allcisC18:2)n-6 | cytosol | - | PNPLA3 [PF3D7_0924000] or PF3D7_1427100 or PF3D7_1126600 | -
triacylglycerolacylhydrolase(18:1/18:2/18:2) | 1,2-dioctadecanoyl-3-(9Z-octadecenoyl)-sn-glycerol + H2O → diacylglycerol(plasmodium,C18:0,C18:0) + H+ + octadecenoate(n-C18:1) | cytosol | - | PNPLA3 [PF3D7_0924000] or PF3D7_1427100 or PF3D7_1126600 | -
1,2-diacyl-sn-glycerolacylhydrolase(18:1,18:1) | diacylglycerol(plasmodium,C18:0,C18:2) + H2O → 1-monoacylglycerol(18:1) + H+ + octadecenoate(n-C18:1) | cytosol | - | PNPLA3 [PF3D7_0924000] or PF3D7_1427100 or PF3D7_1126600 | -